L-lysine biosynthesis VI in an organism that the file does not name
Subsystem of halo_metacycmodel_100 (Halo-GEM), a genome-scale metabolic model of an organism that the file does not name. It holds 6 reactions and 6 genes.

1. 4-hydroxy-tetrahydrodipicolinate synthase, EC 4.3.3.7
   L-aspartate 4-semialdehyde + pyruvate → (2S,4S)-4-hydroxy-2,3,4,5-tetrahydrodipicolinate + H+ + H2O  (system)
   Genes: TD01GL003087
   Evidence: PMID 20503968

2. 4-hydroxy-tetrahydrodipicolinate reductase, EC 1.17.1.8
   (2S,4S)-4-hydroxy-2,3,4,5-tetrahydrodipicolinate + NADH-P-OR-NOP + H+ → (S)-2,3,4,5-tetrahydrodipicolinate + NAD(P)+ + H2O  (system)
   Genes: TD01GL000345
   Evidence: PMID 4378965

3. diaminopimelate epimerase, EC 5.1.1.7
   L,L-diaminopimelate ⇌ meso-diaminopimelate  (system)
   Genes: TD01GL003702

4. diaminopimelate decarboxylase, EC 4.1.1.20
   meso-diaminopimelate + H+ → CO2 + L-lysine  (system)
   Genes: TD01GL003703

5. aspartate kinase;aspartokinase, EC 2.7.2.4
   ATP + L-aspartate → ADP + L-aspartyl-4-phosphate  (system)
   Genes: TD01GL000741

6. aspartate semialdehyde dehydrogenase;aspartate-beta-semialdehyde dehydrogenase;aspartate-semialdehyde dehydrogenase, EC 1.2.1.11
   L-aspartate 4-semialdehyde + NADP+ + phosphate ⇌ L-aspartyl-4-phosphate + NADPH + H+  (system)
   Genes: TD01GL001630

Genes: TD01GL003087, TD01GL003702, TD01GL003703, TD01GL000345, TD01GL000741, TD01GL001630